AGORA2 Escherichia coli KTE121: Reactions with no subsystem
Organism: Escherichia coli KTE121
39 reactions and 18 genes.

1. ATP synthase (four protons for one ATP), periplasmatic
   ADP [cytosol] + 4 H+ [periplasm] + phosphate [cytosol] -> ATP [cytosol] + H2O [cytosol] + 3 H+ [cytosol]

2. cytochrome oxidase bd (ubiquinol-8: 2 protons), periplasmatic
   2 H+ [cytosol] + 0.5 O2 [cytosol] + Ubiquinol-8 [cytosol] -> H2O [cytosol] + 2 H+ [periplasm] + Ubiquinone-8 [cytosol]

3. formate dehydrogenase (quinone-8: 2 protons), periplasmatic
   Formate [cytosol] + 3 H+ [cytosol] + Ubiquinone-8 [cytosol] -> CO2 [cytosol] + 2 H+ [periplasm] + Ubiquinol-8 [cytosol]

4. FMNH2-dependent monooxygenase, EC 1.14.14.5
   Reduced FMN + Isethionic acid + O2 -> FMN + glycolaldehyde + H2O + H+ + Sulfite  (cytosol)
   Genes: A1Y9_RS23085 or WP_000055996.1

5. FMNH2-dependent monooxygenase (methanesulfonate), EC 1.14.14.34, 1.14.14.5, 1.14.14.
   Reduced FMN + methanesulfonate + O2 -> formaldehyde + FMN + H2O + H+ + Sulfite  (cytosol)
   Genes: A1Y9_RS23085 or WP_000055996.1

6. FMNH2-dependent monooxygenase (ethanesulfonate)
   ethanesulfonate + Reduced FMN + O2 -> Acetaldehyde + FMN + H2O + H+ + Sulfite  (cytosol)
   Genes: A1Y9_RS23085 or WP_000055996.1

7. FMNH2-dependent monooxygenase (butanesulfonate), EC 1.14.14.5
   butanesulfonate + Reduced FMN + O2 -> Butanal + FMN + H2O + H+ + Sulfite  (cytosol)
   Genes: A1Y9_RS23085 or WP_000055996.1

8. FMN-dependent monooxygenase (hexanesulfonate)
   Reduced FMN + hexanesulfonate + O2 -> FMN + H2O + H+ + hexanal + Sulfite  (cytosol)
   Genes: WP_000055996.1 or A1Y9_RS23085

9. FMNH2-dependent monooxygenase (sulfoacetate)
   Reduced FMN + O2 + sulfoacetate -> FMN + glyoxylate + H2O + H+ + Sulfite  (cytosol)
   Genes: WP_000055996.1 or A1Y9_RS23085

10. Fe2 NAD oxidoreductase
   2 Fe2+ + H+ + NAD+ <-> 2 Fe3+ + NADH  (cytosol)
   Genes: A1Y9_RS23715

11. bio1
   0.0030965 10-Formyltetrahydrofolate + 0.0030965 2-Demethylmenaquinone 8 + 0.0030965 5-Methyltetrahydrofolate + 0.0030965 acyl carrier protein + 0.025011 Peptidoglycan polymer (n subunits) + 0.0030965 Adenosylcobalamin + 0.42793 L-alanine + 0.0030965 S-Adenosyl-L-methionine + 0.2467 L-arginine + 0.20083 L-asparagine + 0.20083 L-aspartate + 40.1102 ATP + 0.0030965 calcium(2+) + 0.0030965 Chloride + 0.010648 cardiolipin (tetraoctadecanoyl, n-C18:0) + 0.010648 cardiolipin (14-methyl-hexadecanoyl, anteiso-C17) + 0.010648 cardiolipin (15-methyl-hexadecanoyl, iso-C17) + 0.0030965 CoA + 0.0030965 Co2+ + 0.025011 core oligosaccharide lipid A + 0.084104 CTP + 0.0030965 Cu2+ + 0.076147 L-cysteine + 0.015412 dATP + 0.016629 dCTP + 0.016629 dGTP + DNA replication + 0.02504 dTDP-L-rhamnose + 0.015412 dTTP + 0.0030965 FAD + 0.0030965 Fe2+ + 0.0030965 Fe3+ + 0.21909 L-glutamine + 0.21909 L-glutamate + 0.50987 Glycine + 0.0030965 Reduced glutathione + 0.13541 GTP + 35.5403 H2O + 0.079264 L-histidine + 0.2418 L-isoleucine + 0.0030965 potassium + 0.02504 KDO(2)-lipid IV(A) with laurate + 0.37539 L-leucine + 0.28544 L-lysine + 0.1278 L-methionine + 0.0030965 magnesium + 0.0030965 Mn2+ + 0.0030965 Menaquinone 8 + 0.0030965 NAD+ + 0.0030965 NADP+ + 0.010648 phosphatidylethanolamine (dioctadecanoyl, n-C18:0) + 0.010648 Phosphatidylethanolamine (14-methyl-hexadecanoyl, anteiso-C17) + 0.010648 Phosphatidylethanolamine (15-methyl-hexadecanoyl, iso-C17) + 0.010648 Phosphatidylglycerol (dioctadecanoyl, n-C18:0) + 0.010648 Phosphatidylglycerol (14-methyl-hexadecanoyl, anteiso-C17) + 0.010648 Phosphatidylglycerol (15-methyl-hexadecanoyl, iso-C17) + 0.15452 L-phenylalanine + 0.0030965 Protoheme + 0.18435 L-proline + Protein biosynthesis + 0.0030965 Putrescine + 0.0030965 Pyridoxal 5-phosphate + 0.0030965 Ubiquinone-8 + 0.0030965 Riboflavin + RNA transcription + 0.17946 L-serine + 0.0030965 Siroheme + 0.0030965 sulfate + 0.0030965 Spermidine + 0.0030965 5,6,7,8-Tetrahydrofolate + 0.0030965 Thiamine diphosphate + 0.21107 L-threonine + 0.047202 L-tryptophan + 0.12068 L-tyrosine + 0.025011 Undecaprenyl diphosphate + 0.090832 UTP + 0.35223 L-valine + 0.0030965 Zinc -> 0.025011 Peptidoglycan polymer (n-1 subunits) + 40 ADP + 0.0030965 apoprotein + Produced biomass + 0.0030965 Cobinamide + 0.0030965 5,6-Dimethylbenzimidazole + 40 H+ + 39.9969 phosphate + 0.4846 Diphosphate  (cytosol)

12. flavin reductase (NAD), EC 1.5.1.36, 1.5.1.41
   H+ + NADH + Riboflavin -> NAD+ + Reduced riboflavin  (cytosol)
   Genes: A1Y9_RS01115

13. frdo, EC 1.18.1.2
   Reduced ferredoxin + NADP+ -> Oxidized ferredoxin + H+ + NADPH  (cytosol)
   Genes: A1Y9_RS06335 or WP_001286993.1 or WP_000796322.1

14. hydrogen:ferredoxin oxidoreductase, EC 1.12.7.2
   Reduced ferredoxin -> Oxidized ferredoxin + Hydrogen  (cytosol)

15. hydrogenase (ubiquinone-8: 2 protons), periplasmatic
   Hydrogen [cytosol] + 2 H+ [cytosol] + Ubiquinone-8 [cytosol] -> 2 H+ [periplasm] + Ubiquinol-8 [cytosol]

16. Hydrogenase (menaquinone8: 2 protons), periplasmatic
   Hydrogen [cytosol] + 2 H+ [cytosol] + Menaquinone 8 [cytosol] -> 2 H+ [periplasm] + Menaquinol 8 [cytosol]

17. Cytochrome oxidase, proton pump (Menaquinol), periplasmatic
   4 H+ [cytosol] + Menaquinol 8 [cytosol] + 0.5 O2 [cytosol] -> H2O [cytosol] + 4 H+ [periplasm] + Menaquinone 8 [cytosol]

18. NADH dehydrogenase (menaquinone-8 & 0 protons), EC 1.6.5.3
   H+ + Menaquinone 8 + NADH -> Menaquinol 8 + NAD+  (cytosol)
   Genes: A1Y9_RS22280 or WP_000211045.1

19. cytochrome oxidase bd (menaquinol-8: 2 protons), periplasmatic
   2 H+ [cytosol] + Menaquinol 8 [cytosol] + 0.5 O2 [cytosol] -> H2O [cytosol] + 2 H+ [periplasm] + Menaquinone 8 [cytosol]

20. Dimethyl sulfoxide reductase (Menaquinol 8), EC 1.8.5.3
   Dimethyl sulfoxide + Menaquinol 8 -> Dimethyl sulfide + H2O + Menaquinone 8  (cytosol)
   Genes: A1Y9_RS23265 and A1Y9_RS23270 and A1Y9_RS23275

21. Dimethyl sulfoxide reductase (Menaquinol), periplasmatic
   Dimethyl sulfoxide [periplasm] + Menaquinol 8 [cytosol] -> Dimethyl sulfide [periplasm] + H2O [periplasm] + Menaquinone 8 [cytosol]

22. Ammonia-forming cytochrome c nitrite reductase, periplasmic (Menaquinol), periplasmatic
   2 H+ [periplasm] + 3 Menaquinol 8 [cytosol] + Nitrite [periplasm] -> 2 H2O [periplasm] + 3 Menaquinone 8 [cytosol] + Ammonium [periplasm]

23. Nitrate reductase (Menaquinol-8), periplasmatic
   2 H+ [cytosol] + Menaquinol 8 [cytosol] + Nitrate [cytosol] -> H2O [cytosol] + 2 H+ [periplasm] + Menaquinone 8 [cytosol] + Nitrite [cytosol]

24. Cytochrome c nitrite reductase, EC 1.7.2.2
   6 Ferricytochrome c + 2 H2O + Ammonium <-> 6 Ferrocytochrome C + 8 H+ + Nitrite  (cytosol)
   Genes: A1Y9_RS05510

25. Respiratory nitrate reductase, periplasmic (Menaquinol), periplasmatic
   Menaquinol 8 [cytosol] + Nitrate [periplasm] -> H2O [periplasm] + Menaquinone 8 [cytosol] + Nitrite [periplasm]

26. Ammonia-forming cytochrome c nitrite reductase, periplasmic (Ubiquinol), periplasmatic
   2 H+ [periplasm] + Nitrite [periplasm] + 3 Ubiquinol-8 [cytosol] -> 2 H2O [periplasm] + Ammonium [periplasm] + 3 Ubiquinone-8 [cytosol]

27. Trimethylamine N-oxide reductase (menaquinol 8), EC 1.6.6.9
   H+ + Menaquinol 8 + Trimethylamine N-oxide -> H2O + Menaquinone 8 + trimethylamine  (cytosol)
   Genes: A1Y9_RS23275 and A1Y9_RS23270 and A1Y9_RS23265

28. Trimethylamine N-oxide reductase menaquinol 8 (extracellular) irreversible, periplasmatic
   H+ [periplasm] + Menaquinol 8 [cytosol] + Trimethylamine N-oxide [periplasm] -> H2O [periplasm] + Menaquinone 8 [cytosol] + trimethylamine [periplasm]

29. Trimethylamine N-oxide reductase demethylmenaquinol 8 (extracellular), periplasmatic
   2-Demethylmenaquinol 8 [cytosol] + H+ [periplasm] + Trimethylamine N-oxide [periplasm] <-> 2-Demethylmenaquinone 8 [cytosol] + H2O [periplasm] + trimethylamine [periplasm]

30. Hydrogenase (Demethylmenaquinone-8: 2 protons), EC 1.12.99.6
   2-Demethylmenaquinone 8 + Hydrogen -> 2-Demethylmenaquinol 8  (cytosol)
   Genes: (A1Y9_RS22900 or A1Y9_RS11330) and (A1Y9_RS11345 or A1Y9_RS22895)

31. Dimethyl sulfoxide reductase (Demethylmenaquinol 8), EC 1.8.5.3
   2-Demethylmenaquinol 8 + Dimethyl sulfoxide -> 2-Demethylmenaquinone 8 + Dimethyl sulfide + H2O  (cytosol)
   Genes: A1Y9_RS23265 and A1Y9_RS23270 and A1Y9_RS23275

32. NADH dehydrogenase (demethylmenaquinone-8 & 0 protons), EC 1.6.5.3
   2-Demethylmenaquinone 8 + H+ + NADH -> 2-Demethylmenaquinol 8 + NAD+  (cytosol)
   Genes: WP_000211045.1 or A1Y9_RS22280

33. Dimethyl sulfoxide reductase (2-demethylmenaquinone), periplasmatic
   2-Demethylmenaquinol 8 [cytosol] + Dimethyl sulfoxide [periplasm] -> 2-Demethylmenaquinone 8 [cytosol] + Dimethyl sulfide [periplasm] + H2O [periplasm]

34. Trimethylamine N-oxide reductase (demethylmenaquinol 8), EC 1.6.6.9
   2-Demethylmenaquinol 8 + H+ + Trimethylamine N-oxide -> 2-Demethylmenaquinone 8 + H2O + trimethylamine  (cytosol)
   Genes: A1Y9_RS23275 and A1Y9_RS23270 and A1Y9_RS23265

35. NADH dehydrogenase (ubiquinone-8 ), EC 1.6.5.3
   H+ + NADH + Ubiquinone-8 -> NAD+ + Ubiquinol-8  (cytosol)
   Genes: A1Y9_RS22280 or WP_000211045.1

36. NADH dehydrogenase (ubiquinone-8 & 3.5 protons), periplasmatic
   4.5 H+ [cytosol] + NADH [cytosol] + Ubiquinone-8 [cytosol] -> 3.5 H+ [periplasm] + NAD+ [cytosol] + Ubiquinol-8 [cytosol]

37. Nitrate reductase (Ubiquinol-8), periplasmatic
   2 H+ [cytosol] + Nitrate [cytosol] + Ubiquinol-8 [cytosol] -> H2O [cytosol] + 2 H+ [periplasm] + Nitrite [cytosol] + Ubiquinone-8 [cytosol]

38. Respiratory nitrate reductase, periplasmic (Ubiquinol), periplasmatic
   Nitrate [periplasm] + Ubiquinol-8 [cytosol] -> H2O [periplasm] + Nitrite [periplasm] + Ubiquinone-8 [cytosol]

39. sn-glycerol 3-phosphate:quinone oxidoreductase
   Glycerol 3-phosphate + Chinone <-> Dihydroxyacetone phosphate + Hydroquinone  (cytosol)
   Genes: WP_001551774.1